ModelinRefCondition_dgdg182_9_12_c (bgoli/cbmpy-dev): Alanine and Aspartate Metabolism
Organism: an organism or community that the file does not name
6 reactions.
The model file names no subsystems; reactions are grouped by the subsystem or pathway that their identifiers have in BiGG, VMH, KEGG or MetaCyc, so a group may be only a fragment of its pathway.

- L-Alanine <=> D-Alanine in the cytosol. alanine racemase (EC 5.1.1.1), no gene assigned.
- H+ + Nicotinamide adenine dinucleotide phosphate - reduced + 4-Phospho-L-aspartate => Nicotinamide adenine dinucleotide phosphate + Phosphate + L-Aspartate 4-semialdehyde in the cytosol. aspartate-semialdehyde dehydrogenase, irreversible, no gene assigned.
- H2O + L-Asparagine => L-Aspartate + Ammonium in the cytosol. L-asparaginase (EC 3.5.1.1, 3.5.1.38, 3.5.5.4), no gene assigned.
- 2-Oxoglutarate + L-Aspartate <=> L-Glutamate + Oxaloacetate in the cytosol. aspartate transaminase (EC 2.6.1.1), no gene assigned.
- L-Aspartate + H2O + O2 => Ammonium + Oxaloacetate + Hydrogen peroxide in the cytosol. L-aspartate oxidase (EC 1.4.3.16, 1.4.3.2), no gene assigned.
- ATP + H2O + L-Glutamine + L-Aspartate => H+ + Diphosphate + L-Glutamate + AMP + L-Asparagine in the cytosol. asparagine synthase (glutamine-hydrolysing) (EC 6.3.5.4), no gene assigned.